TCA cycle II (plants and fungi) in an organism or community that the file does not name
Subsystem of filtered-Reactions.tbl (DriesClose/Validation-PaRMMoSaHN), a genome-scale metabolic model of an organism or community that the file does not name. It holds 15 reactions and 6 genes.

1. acetyl-CoA:oxaloacetate C-acetyltransferase (thioester-hydrolysing), EC 2.3.3.3, 2.3.3.16, 2.3.3.1, 4.1.3.7
   H2O + Acetyl-CoA + Oxaloacetate → H+ + CoA + Citrate  (cytosol)
   Genes: OCPOBL_08480

2. citrate hydroxymutase, EC 4.2.1.3, 4.2.1.4
   Citrate ⇌ Isocitrate  (cytosol)
   Genes: OCPOBL_09740 or OCPOBL_16570

3. isocitrate hydro-lyase (cis-aconitate-forming), EC 4.2.1.3, 4.2.1.4
   Isocitrate ⇌ H2O + cis-Aconitate  (cytosol)
   Genes: OCPOBL_09740 or OCPOBL_16570

4. citrate hydro-lyase (cis-aconitate-forming), EC 4.2.1.3, 4.2.1.4
   Citrate ⇌ H2O + cis-Aconitate  (cytosol)
   Genes: OCPOBL_09740 or OCPOBL_16570

5. isocitrate hydro-lyase (cis-aconitate-forming), EC 4.2.1.3, 4.2.1.4
   D-threo-Isocitric acid ⇌ H2O + cis-Aconitate  (cytosol)
   Genes: OCPOBL_09740 or OCPOBL_16570

6. isocitrate hydro-lyase (cis-aconitate-forming), EC 4.2.1.3, 4.2.1.4
   D-erythro-Isocitric acid ⇌ H2O + cis-Aconitate  (cytosol)
   Genes: OCPOBL_09740 or OCPOBL_16570

7. citrate hydroxymutase, EC 4.2.1.3, 4.2.1.4
   Citrate ⇌ D-threo-Isocitric acid  (cytosol)
   Genes: OCPOBL_09740 or OCPOBL_16570

8. citrate hydroxymutase, EC 4.2.1.3, 4.2.1.4
   Citrate ⇌ D-erythro-Isocitric acid  (cytosol)
   Genes: OCPOBL_09740 or OCPOBL_16570

9. (S)-malate hydro-lyase (fumarate-forming), EC 4.2.1.2
   L-Malate ⇌ H2O + Fumarate  (cytosol)
   Genes: OCPOBL_10285

10. fumarate reductase, EC 1.3.5.1
   Fumarate + Menaquinol 8 → Succinate + Menaquinone 8  (cytosol)
   Genes: OCPOBL_14030 or OCPOBL_14035

11. fumarate reductase complex (i.e. FRD, involved in anaerobic respiration, repressed in aerobic respiration), EC 1.3.5.1
   Succinate + Ubiquinone-8 → Fumarate + Ubiquinol-8  (cytosol)
   Genes: OCPOBL_14030 or OCPOBL_14035

12. fumarate reductase, EC 1.3.5.1
   Fumarate + 2-Demethylmenaquinol 8 → Succinate + 2-Demethylmenaquinone 8  (cytosol)
   Genes: OCPOBL_14030 or OCPOBL_14035

13. Succinic dehydrogenase, EC 1.3.5.1
   Succinate + Ubiquinone-6 → Fumarate + Ubiquinol-6  (cytosol)
   Genes: OCPOBL_14030 or OCPOBL_14035

14. succinate dehydrogenase (menaquinol 7:0 proton), EC 1.3.5.1
   Fumarate [cytosol] + mql7 [extracellular space] ⇌ Succinate [cytosol] + Menaquinone 7 [extracellular space]
   Genes: OCPOBL_14030 or OCPOBL_14035

15. succinate dehydrogenase (methylmenaquinol 7: 0proton), EC 1.3.5.1
   Fumarate [cytosol] + methymenaquinol 7 [extracellular space] → Succinate [cytosol] + methylmenaquinone 7 [extracellular space]
   Genes: OCPOBL_14030 or OCPOBL_14035